AGORA2 Salmonella enterica subsp enterica serovar Enteritidis str PT23: Histidine metabolism
Organism: Salmonella enterica subsp enterica serovar Enteritidis str PT23
19 reactions and 26 genes.

1. ATP phosphoribosyltransferase (ATPPRT), EC 2.4.2.17
   ATP + 5-Phospho-alpha-D-ribose 1-diphosphate => Diphosphate + 1-(5-Phosphoribosyl)-ATP  (cytosol)
   Genes: 696868.4.1948_1.peg
   MetaNetX MNXR68424

2. phosphoribosyl-ATP pyrophosphatase (PRATPP), EC 3.6.1.31
   Water + 1-(5-Phosphoribosyl)-ATP => proton + Diphosphate + 1-(5-Phosphoribosyl)-AMP  (cytosol)
   Genes: 696868.4.1941_5_4.peg
   MetaNetX MNXR4426

3. phosphoribosyl-AMP cyclohydrolase (PRAMPC), EC 3.5.4.19
   Water + 1-(5-Phosphoribosyl)-AMP => 1-(5-Phosphoribosyl)-5-[(5-phosphoribosylamino)methylideneamino]imidazole-4-carboxamide  (cytosol)
   Genes: 696868.4.1941_5_4.peg
   MetaNetX MNXR4424

4. 1-(5-phosphoribosyl)-5-[(5-phosphoribosylamino)methylideneamino)imidazole-4-carboxamide isomerase (PRMICI), EC 5.3.1.16
   1-(5-Phosphoribosyl)-5-[(5-phosphoribosylamino)methylideneamino]imidazole-4-carboxamide <=> 5-[(5-phospho-1-deoxyribulos-1-ylamino)methylideneamino]-1-(5-phosphoribosyl)imidazole-4-carboxamide  (cytosol)
   Genes: 696868.4.1943_6.peg
   MetaNetX MNXR4439

5. Imidazole-glycerol-3-phosphate synthase (IG3PS), EC 2.4.2.-
   L-glutamine + 5-[(5-phospho-1-deoxyribulos-1-ylamino)methylideneamino]-1-(5-phosphoribosyl)imidazole-4-carboxamide => 5-Amino-1-(5-Phospho-D-ribosyl)imidazole-4-carboxamide + D-erythro-1-(Imidazol-4-yl)glycerol 3-phosphate + L-glutamate + proton  (cytosol)
   Genes: 696868.4.1944_7.peg
   MetaNetX MNXR31741

6. imidazoleglycerol-phosphate dehydratase (IGPDH), EC 4.2.1.19
   D-erythro-1-(Imidazol-4-yl)glycerol 3-phosphate => Water + 3-(Imidazol-4-yl)-2-oxopropyl phosphate  (cytosol)
   Genes: 696868.4.1945_11_8.peg
   MetaNetX MNXR3090

7. Histidinol-phosphate aminotransferase (EC 2.6.1.9) (HSTPTr)
   2-Oxoglutarate + L-Histidinol phosphate <=> L-glutamate + 3-(Imidazol-4-yl)-2-oxopropyl phosphate  (cytosol)
   Genes: 696868.4.1946_9.peg
   MetaNetX MNXR31722

8. histidinol-phosphatase (HISTP), EC 3.1.3.15
   Water + L-Histidinol phosphate => L-Histidinol + hydrogenphosphate  (cytosol)
   Genes: 696868.4.1945_11_8.peg
   MetaNetX MNXR2969

9. histidinol dehydrogenase (HISTD), EC 1.1.1.23
   Water + L-Histidinol + 2 Nicotinamide adenine dinucleotide => 3 proton + L-histidine + 2 Nicotinamide adenine dinucleotide - reduced  (cytosol)
   Genes: 696868.4.1947_15.peg
   MetaNetX MNXR2968

10. Histidase (HISD), EC 4.3.1.3
   L-histidine => Ammonium + Urocanate  (cytosol)
   Genes: SEE23_RS45905 or WP_001095241.1
   MetaNetX MNXR83116

11. Urocanase (URCN), EC 4.2.1.49
   Water + Urocanate => 4-Imidazolone-5-propanoate  (cytosol)
   KEGG R02914; MetaNetX MNXR105150

12. Imidazolonepropionase (IZPN), EC 3.5.2.7
   4-Imidazolone-5-propanoate + Water => N-Formimidoyl-L-glutamate + proton  (cytosol)
   Genes: SEE23_RS45920 or WP_001249485.1
   Rhea 23663; KEGG R02288; MetaNetX MNXR100896

13. formimidoylglutamase (FGLU), EC 3.5.3.8
   N-Formimidoyl-L-glutamate + Water + proton => Formamide + L-glutamate  (cytosol)
   Genes: SEE23_RS45915 or SEE23_RS40350
   MetaNetX MNXR33152

14. Histidine Decarboxylase (HISDC), EC 4.1.1.22, 4.1.1.28
   proton + L-histidine => Carbon dioxide + Histamine  (cytosol)
   Genes: WP_001005548.1 or SEE23_RS45010
   Rhea 20843; KEGG R01167; MetaNetX MNXR100581

15. L-histidinol:NAD+ oxidoreductase (HISTDOX)
   L-Histidinol + Nicotinamide adenine dinucleotide <=> proton + L-Histidinal + Nicotinamide adenine dinucleotide - reduced  (cytosol)
   Genes: (WP_000009620.1 or SEE23_RS33710) or (SEE23_RS33710 or WP_000009620.1)
   MetaNetX MNXR58251

16. L-histidinal:NAD+ oxidoreductase (HISTLOX)
   Water + L-Histidinal + Nicotinamide adenine dinucleotide => 2 proton + L-histidine + Nicotinamide adenine dinucleotide - reduced  (cytosol)
   Genes: (SEE23_RS33710 or WP_000009620.1) or (SEE23_RS33710 or WP_000009620.1)
   MetaNetX MNXR59227

17. Imidazole Acetaldeyde Dehydrogenase (IMACTD), EC 1.2.1.3
   Water + imidazole-4-acetaldehyde + Nicotinamide adenine dinucleotide => 2 proton + imidazol-4-ylacetate + Nicotinamide adenine dinucleotide - reduced  (cytosol)
   Genes: WP_001286397.1 or SEE23_RS31190 or WP_000183988.1 or WP_001097684.1 or WP_000153505.1
   Rhea 31062; KEGG R04065; MetaNetX MNXR95745

18. iad[c] amidohydrolase (INHINDH), EC 3.5.1.4
   Water + Indole-3-acetamide => indole-3-acetate + Ammonium  (cytosol)
   Genes: SEE23_RS38870 or SEE23_RS24775
   MetaNetX MNXR81679

19. N-Formyl-L-aspartate amidohydrolase (NFASPAH)
   Water + N-Formyl-L-aspartate <=> L-aspartate + Formate  (cytosol)
   Genes: WP_000106464.1 or SEE23_RS41950

Genes: 696868.4.1948_1.peg, SEE23_RS45915, SEE23_RS40350, SEE23_RS45905, WP_001095241.1, WP_001005548.1, SEE23_RS45010, 696868.4.1947_15.peg, WP_000009620.1, SEE23_RS33710, 696868.4.1945_11_8.peg, 696868.4.1946_9.peg, 696868.4.1944_7.peg, WP_001286397.1, SEE23_RS31190, WP_000183988.1, WP_001097684.1, WP_000153505.1, SEE23_RS38870, SEE23_RS24775, SEE23_RS45920, WP_001249485.1, WP_000106464.1, SEE23_RS41950, 696868.4.1941_5_4.peg, 696868.4.1943_6.peg